AGORA2 Escherichia coli P0302308 14: Lipopolysaccharide biosynthesis
Organism: Escherichia coli P0302308 14
30 reactions and 22 genes.

1. 3-deoxy-D-manno-octulosonic-acid 8-phosphate synthease, reversible, EC 2.5.1.55
   D-Arabinose 5-phosphate + H2O + Phosphoenolpyruvate ⇌ 3-Deoxy-D-manno-octulosonate 8-phosphate + phosphate  (cytosol)
   Genes: ECP030230814_RS07330

2. 3-deoxy-manno-octulosonate-8-phosphatase, EC 3.1.3.45
   H2O + 3-Deoxy-D-manno-octulosonate 8-phosphate → 3-Deoxy-D-manno-2-octulosonate + phosphate  (cytosol)
   Genes: ECP030230814_RS17940

3. 3-deoxy-manno-octulosonate cytidylyltransferase, EC 2.7.7.38
   CTP + 3-Deoxy-D-manno-2-octulosonate → CMP-3-deoxy-D-manno-octulosonate + Diphosphate  (cytosol)
   Genes: ECP030230814_RS05620

4. 3-deoxy-D-manno-octulosonic acid transferase, EC 2.4.99.13
   CMP-3-deoxy-D-manno-octulosonate + KDO-lipid IV(A) ⇌ CMP + H+ + KDO(2)-lipid IV(A)  (cytosol)

5. Endotoxin Synthesis (lauroyl transferase), EC 2.3.1.-
   Dodecanoyl-ACP (n-C12:0ACP) + KDO(2)-lipid IV(A) → acyl carrier protein + KDO(2)-lipid IV(A) with laurate  (cytosol)
   Genes: ECP030230814_RS13350 or ECP030230814_RS24045 or ECP030230814_RS10515 or ECP030230814_RS06570

6. Endotoxin Synthesis (myristoyl transferase), EC 2.3.1.-
   KDO(2)-lipid IV(A) with laurate + Myristoyl-ACP (n-C14:0ACP) → acyl carrier protein + KDO(2)-lipid (A)  (cytosol)

7. heptosyltransferase I (LPS core synthesis), EC 2.4.1.-
   ADP-L-glycero-D-manno-heptose + KDO(2)-lipid (A) → ADP + H+ + heptosyl-kdo2-lipidA  (cytosol)
   Genes: ECP030230814_RS20215

8. heptosyltransferase II (LPS core synthesis), EC 2.4.1.-
   ADP-L-glycero-D-manno-heptose + heptosyl-kdo2-lipidA → ADP + H+ + heptosyl-heptosyl-kdo2-lipidA  (cytosol)
   Genes: ECP030230814_RS20210

9. LPS heptose kinase I (LPS core synthesis), EC 2.7.1.166
   ATP + heptosyl-heptosyl-kdo2-lipidA → ADP + H+ + phospho-heptosyl-heptosyl-kdo2-lipidA  (cytosol)
   Genes: ECP030230814_RS20245

10. heptosyltransferase III (LPS core synthesis), EC 2.4.1.-
   ADP-L-glycero-D-manno-heptose + phospho-heptosyl-heptosyl-kdo2-lipidA → ADP + H+ + heptosyl-phospho-heptosyl-heptosyl-kdo2-lipidA  (cytosol)
   Genes: ECP030230814_RS20255

11. LPS heptose kinase II (LPS core synthesis), EC 2.7.1.167
   ATP + heptosyl-phospho-heptosyl-heptosyl-kdo2-lipidA → ADP + H+ + phospho-heptosyl-phospho-heptosyl-heptosyl-kdo2-lipidA  (cytosol)
   Genes: ECP030230814_RS20235

12. 3-deoxy-D-manno-octulosonic acid transferase III (LPS core biosynthesis), EC 2.4.99.12
   CMP-3-deoxy-D-manno-octulosonate + phospho-heptosyl-phospho-heptosyl-heptosyl-kdo2-lipidA → CMP + H+ + kdo-phospho-heptosyl-phospho-heptosyl-heptosyl-kdo2-lipidA  (cytosol)

13. rhamnosyltransferase I (LPS core biosynthesis), EC 2.4.1.-
   dTDP-L-rhamnose + kdo-phospho-heptosyl-phospho-heptosyl-heptosyl-kdo2-lipidA → dTDP + H+ + inner core oligosaccharide lipid A (E coli)  (cytosol)

14. glucosyltransferase I (LPS core synthesis), EC 2.4.1.-
   inner core oligosaccharide lipid A (E coli) + UDPglucose → glucosyl-inner core oligosaccharide lipid A + H+ + UDP  (cytosol)
   Genes: ECP030230814_RS20250

15. galactosyltransferase I (LPS core synthesis), EC 2.4.1.-
   glucosyl-inner core oligosaccharide lipid A + UDPglucose → galactosyl-glucosyl-inner core oligosaccharide lipid A + H+ + UDP  (cytosol)

16. glucosyltransferase II (LPS core synthesis), EC 2.4.1.-
   galactosyl-glucosyl-inner core oligosaccharide lipid A + UDPglucose → glucosyl-galactosyl-glucosyl-inner core oligosaccharide lipid A + H+ + UDP  (cytosol)
   Genes: ECP030230814_RS20240

17. glucosyltransferase III (LPS core synthesis), EC 2.4.1.-
   glucosyl-galactosyl-glucosyl-inner core oligosaccharide lipid A + UDPglucose → glucosyl-glucosyl-galactosyl-glucosyl-inner core oligosaccharide lipid A + H+ + UDP  (cytosol)

18. heptosyltransferase IV (LPS core synthesis), EC 2.4.1.56
   ADP-L-glycero-D-manno-heptose + glucosyl-glucosyl-galactosyl-glucosyl-inner core oligosaccharide lipid A → ADP + core oligosaccharide lipid A + H+  (cytosol)
   Genes: ECP030230814_RS20225

19. 3-deoxy-D-manno-octulosonic acid transferase, EC 2.4.99.12
   CMP-3-deoxy-D-manno-octulosonate + 2,3,23-Tetrakis(beta-hydroxymyristoyl)-D-glucosaminyl-1,6-beta-D-glucosamine 1,4-bisphosphate → CMP + H+ + KDO-lipid IV(A)  (cytosol)

20. sedoheptulose 7-phosphate isomerase (reversible), EC 5.3.1.-
   Sedoheptulose 7-phosphate ⇌ D-Glycero-D-manno-heptose 7-phosphate  (cytosol)

21. D-glycero-D-manno-heptose 7-phosphate kinase, EC 2.7.1.167, 2.7.7.70
   ATP + D-Glycero-D-manno-heptose 7-phosphate → ADP + D-Glycero-D-manno-heptose 1,7-bisphosphate + H+  (cytosol)

22. D-glycero-D-manno-heptose 1,7-bisphosphate phosphatase, EC 3.1.3.82, 3.1.3.83
   D-Glycero-D-manno-heptose 1,7-bisphosphate + H2O → D-Glycero-D-manno-heptose 1-phosphate + phosphate  (cytosol)
   Genes: ECP030230814_RS01085

23. D-glycero-D-manno-hepose 1-phosphate adenyltransferase, EC 2.7.1.167, 2.7.7.70
   ATP + D-Glycero-D-manno-heptose 1-phosphate + H+ → ADP-D-glycero-D-manno-heptose + Diphosphate  (cytosol)

24. ADP-D-glycero-D-manno-heptose epimerase, EC 5.1.3.20
   ADP-D-glycero-D-manno-heptose → ADP-L-glycero-D-manno-heptose  (cytosol)
   Genes: ECP030230814_RS20205

25. dTDP-4-dehydrorhamnose reductase, reversible, EC 1.1.1.133
   dTDP-4-dehydro-6-deoxy-L-mannose(2-) + H+ + NADPH ⇌ dTDP-L-rhamnose + NADP+  (cytosol)
   Genes: ECP030230814_RS11500

26. UDP-3-O-acetylglucosamine deacetylase, EC 3.5.1.108
   H2O + UDP-3-O-(3-hydroxytetradecanoyl)-N-acetylglucosamine → Acetate + UDP-3-O-(3-hydroxytetradecanoyl)-D-glucosamine  (cytosol)
   Genes: ECP030230814_RS00475

27. UDP-3-O-(3-hydroxymyristoyl)glucosamine acyltransferase, EC 2.3.1.191
   (R)-3-Hydroxytetradecanoyl-[acyl-carrier protein] + UDP-3-O-(3-hydroxytetradecanoyl)-D-glucosamine → acyl carrier protein + H+ + UDP-2,3-bis(3-hydroxytetradecanoyl)glucosamine  (cytosol)

28. Lipid A disaccaride synthase, EC 2.4.1.182
   2,3-Bis(3-hydroxytetradecanoyl)-beta-D-glucosaminyl 1-phosphate + UDP-2,3-bis(3-hydroxytetradecanoyl)glucosamine → H+ + Lipid A Disaccharide + UDP  (cytosol)
   Genes: ECP030230814_RS00985

29. Tetraacyldisaccharide 4kinase, EC 2.7.1.130
   ATP + Lipid A Disaccharide → ADP + H+ + 2,3,23-Tetrakis(beta-hydroxymyristoyl)-D-glucosaminyl-1,6-beta-D-glucosamine 1,4-bisphosphate  (cytosol)
   Genes: ECP030230814_RS05605

30. UDP-sugar hydrolase, EC 3.6.1.45
   H2O + UDP-2,3-bis(3-hydroxytetradecanoyl)glucosamine → 2 H+ + 2,3-Bis(3-hydroxytetradecanoyl)-beta-D-glucosaminyl 1-phosphate + UMP  (cytosol)
   Genes: ECP030230814_RS03195